SRR9206214.asm1 (Gibbons-Lab/2021_microbiome_course_data): Phenylalanine, tyrosine and tryptophan biosynthesis
Organism: an organism or community that the file does not name
5 reactions and 4 genes.
The model file names no subsystems; reactions are grouped by the subsystem or pathway that their identifiers have in BiGG, VMH, KEGG or MetaCyc, so a group may be only a fragment of its pathway.

reaction | equation | compartment | EC | gene rule | PMID
ANS2: Anthranilate synthase 2 | Chorismate + Ammonium -> Anthranilate + H2O + H+ + Pyruvate | cytosol | 4.1.3.27 | k141_19_53 or k141_19_54 or (k141_19_53 and k141_19_54) | -
C4HP | 3-(4-Hydroxyphenyl)pyruvate + H+ <-> 4-Hydroxyphenylacetaldehyde + CO2 | cytosol | - | - | -
QSDH | Pyrroloquinoline-quinone + Shikimate <-> 3-Dehydroshikimate + Reduced pyrroloquinoline-quinone | cytosol | - | k141_49_97 | -
QUIDH: Quinate dehydrogenase  pyrroloquinoline quinone | Pyrroloquinoline-quinone + Quinate <-> 3-Dehydroquinate + Reduced pyrroloquinoline-quinone | cytosol | 1.1.5.8, 1.1.99.25 | k141_49_97 | -
QUIDHy: Quinate dehydrogenase  NADP | NADP+ + Quinate <-> 3-Dehydroquinate + H+ + NADPH | cytosol | - | k141_33_96 | -

Genes: k141_19_53, k141_19_54, k141_49_97, k141_33_96